One subsystem of C. aerofaciens H1 (complicatedZ/CGP), a genome-scale metabolic model of an organism or community that the file does not name: 7 reactions and 5 genes.
The model file names no subsystems; reactions are grouped by the subsystem or pathway that their identifiers have in BiGG, VMH, KEGG or MetaCyc, so a group may be only a fragment of its pathway.

1. UTP:alpha-D-glucose-1-phosphate uridylyltransferase, EC 2.7.7.9
   UTP + Glucose-1-phosphate → PPi + UDP-glucose  (cytosol)
   Genes: AGJKEOFB_00590

2. D-Galacturonate aldose-ketose-isomerase, EC 5.3.1.12
   D-Galacturonate ⇌ D-Tagaturonate  (cytosol)
   Genes: AGJKEOFB_01779

3. D-Altronate:NAD+ 3-oxidoreductase, EC 1.1.1.58
   NAD + D-Altronate ⇌ NADH + H+ + D-Tagaturonate  (cytosol)
   Genes: AGJKEOFB_01778

4. D-Galacturonate aldose-ketose-isomerase, EC 5.3.1.12
   galacturonate ⇌ D-Tagaturonate  (cytosol)
   Genes: AGJKEOFB_01779

5. D-altronate hydro-lyase (2-dehydro-3-deoxy-D-gluconate-forming), EC 4.2.1.7
   D-Altronate → H2O + 2-keto-3-deoxygluconate  (cytosol)
   Genes: AGJKEOFB_01777

6. 2-Dehydro-3-deoxy-D-gluconate:NAD+ 5-oxidoreductase, EC 1.1.1.125, 1.1.1.127
   NAD + 2-keto-3-deoxygluconate ⇌ NADH + H+ + 2,5-Diketo-3-deoxy-D-gluconate  (cytosol)
   Genes: AGJKEOFB_01761

7. D-glucuronate aldose-ketose-isomerase, EC 5.3.1.12
   Glucuronate ⇌ D-Fructuronate  (cytosol)
   Genes: AGJKEOFB_01779

Subsystem: Pentose and glucuronate interconversions